One subsystem of iMM904TKs (JBEI/jqmm), a genome-scale metabolic model of Saccharomyces cerevisiae S288C: 33 reactions and 25 genes.

- 4-Guanidinobutanamide + H2O → 4-Guanidinobutanoate + Ammonium in the cytoplasm. amidase (EC 3.5.1.4), encoded by HER2 or AMD2.
- 2 ATP + L-Glutamine + H2O + Bicarbonate → 2 ADP + Carbamoyl phosphate + L-Glutamate + 2 H+ + Phosphate in the cytoplasm. carbamoyl-phosphate synthase (glutamine-hydrolysing) (EC 6.3.5.5), encoded by (CPA2 and CPA1) or URA2.
- Carbamoyl phosphate + Ornithine → L-Citrulline + H+ + Phosphate in the cytoplasm. ornithine carbamoyltransferase, irreversible, encoded by ARG3.
- L-Aspartate + ATP + L-Citrulline ⇌ AMP + N(omega)-(L-Arginino)succinate + H+ + Diphosphate in the cytoplasm. argininosuccinate synthase, reversible, encoded by ARG1.
- N(omega)-(L-Arginino)succinate ⇌ L-Arginine + Fumarate in the cytoplasm. argininosuccinate lyase (EC 4.3.2.1), encoded by ARG4.
- L-Arginine + H2O → Ornithine + Urea in the cytoplasm. arginase (EC 3.5.3.1), encoded by CAR1.
- H+ + Ornithine → CO2 + Putrescine in the cytoplasm. Ornithine Decarboxylase (EC 4.1.1.17), encoded by SPE1.
- S-Adenosylmethioninamine + Putrescine → 5-Methylthioadenosine + H+ + Spermidine in the cytoplasm. spermidine synthase (EC 2.5.1.16), encoded by SPE3.
- H2O [cytoplasm] + Spermidine [cytoplasm] + Ubiquinone-6 [mitochondrion] → 1,3-Diaminopropane [cytoplasm] + 4-Aminobutanal [cytoplasm] + Ubiquinol-6 [mitochondrion]. deoxyhypusine synthase, cytosolic/mitochondrial, encoded by DYS1.
- S-Adenosylmethioninamine + Spermidine → 5-Methylthioadenosine + H+ + Spermine in the cytoplasm. spermine synthase (EC 2.5.1.16, 2.5.1.22), encoded by SPE4.
- 2-Oxoglutarate + Ornithine → L-Glutamate + L-Glutamate 5-semialdehyde in the cytoplasm. ornithine transaminase (EC 2.6.1.13), encoded by CAR2.
- L-Glutamate 5-semialdehyde ⇌ 1-Pyrroline-5-carboxylate + H+ + H2O in the cytoplasm. L-glutamate 5-semialdehyde dehydratase, reversible, no gene assigned.
- 1-Pyrroline-5-carboxylate + 2 H+ + NADPH → NADP+ + L-Proline in the cytoplasm. pyrroline-5-carboxylate reductase (EC 1.5.1.2), encoded by PRO3.
- ATP + L-Glutamate → ADP + L-Glutamate 5-phosphate in the cytoplasm. glutamate 5-kinase (EC 2.7.2.11), encoded by PRO1.
- L-Glutamate 5-phosphate + H+ + NADPH → L-Glutamate 5-semialdehyde + NADP+ + Phosphate in the cytoplasm. glutamate-5-semialdehyde dehydrogenase (EC 1.2.1.41), encoded by PRO2.
- L-Glutamate 5-phosphate + H+ + NADH → L-Glutamate 5-semialdehyde + NAD+ + Phosphate in the cytoplasm. glutamate-5-semialdehyde dehydrogenase (EC 1.2.1.41), encoded by PRO2.
- 2-Oxoglutarate + L-erythro-4-Hydroxyglutamate → 4-Hydroxy-2-oxoglutarate + L-Glutamate in the cytoplasm. L-erythro-4-Hydroxyglutamate:2-oxoglutarate aminotransferase (EC 2.6.1.23), encoded by AAT2.
- 2-Oxoglutarate + L-erythro-4-Hydroxyglutamate → 4-Hydroxy-2-oxoglutarate + L-Glutamate in the peroxisome. L-erythro-4-Hydroxyglutamate:2-oxoglutarate aminotransferase, peroxisomal (EC 2.6.1.23), encoded by AAT2.
- L-Glutamate 5-semialdehyde ⇌ 1-Pyrroline-5-carboxylate + H+ + H2O in the mitochondrion. L-glutamate 5-semialdehyde dehydratase, reversible, mitochondrial, no gene assigned.
- L-1-Pyrroline-3-hydroxy-5-carboxylate + 2 H+ + NADH → trans-4-Hydroxy-L-proline + NAD+ in the cytoplasm. L-hydroxyproline reductase (NAD) (EC 1.5.1.12, 1.5.1.2), encoded by PRO3.
- L-1-Pyrroline-3-hydroxy-5-carboxylate + 2 H+ + NADPH → trans-4-Hydroxy-L-proline + NADP+ in the cytoplasm. L-hydroxyproline reductase (NADP) (EC 1.5.1.12, 1.5.1.2), encoded by PRO3.
- trans-4-Hydroxy-L-proline + NAD+ → L-1-Pyrroline-3-hydroxy-5-carboxylate + 2 H+ + NADH in the mitochondrion. L-hydroxyproline dehydrogenase (NAD), mitochondrial (EC 1.5.1.12, 1.5.1.2), encoded by PUT2.
- L-1-Pyrroline-3-hydroxy-5-carboxylate + 2 H2O + NAD+ → L-erythro-4-Hydroxyglutamate + H+ + NADH in the mitochondrion. L-1-pyrroline-3-hydroxy-5-carboxylate dehydrogenase (EC 1.2.1.88, 1.5.1, 1.5.1.12), encoded by PUT2.
- L-4-Hydroxyglutamate semialdehyde + H2O + NAD+ ⇌ L-erythro-4-Hydroxyglutamate + 2 H+ + NADH in the mitochondrion. L-4-hydroxyglutamate semialdehyde dehydrogenase, mitochondrial (EC 1.2.1, 1.2.1.88), encoded by PUT2.
- 2-Oxoglutarate + L-erythro-4-Hydroxyglutamate → 4-Hydroxy-2-oxoglutarate + L-Glutamate in the mitochondrion. L-erythro-4-Hydroxyglutamate:2-oxoglutarate aminotransferase, mitochondrial (EC 2.6.1.23), encoded by AAT1.
- Acetyl-CoA + L-Glutamate → N-Acetyl-L-glutamate + CoA + H+ in the mitochondrion. N-acteylglutamate synthase, mitochondrial (EC 2.3.1.1), encoded by ARG7 or ARG2.
- N-Acetyl-L-glutamate + ATP → N-Acetyl-L-glutamyl 5-phosphate + ADP in the mitochondrion. acetylglutamate kinase, mitochondrial (EC 2.7.2.8), encoded by ARG56.
- N-Acetyl-L-glutamyl 5-phosphate + H+ + NADPH → N-Acetyl-L-glutamate 5-semialdehyde + NADP+ + Phosphate in the mitochondrion. N-acetyl-g-glutamyl-phosphate reductase, irreversible, mitochondrial (EC 1.2.1.38), encoded by ARG56.
- N-Acetyl-L-glutamate 5-semialdehyde + L-Glutamate → N2-Acetyl-L-ornithine + 2-Oxoglutarate in the mitochondrion. acteylornithine transaminase, irreversible, mitochondrial (EC 2.6.1.11), encoded by ARG8.
- N2-Acetyl-L-ornithine + L-Glutamate → N-Acetyl-L-glutamate + Ornithine in the mitochondrion. ornithine transacetylase, irreversible, mitochondrial (EC 2.3.1.35), encoded by ARG7.
- L-1-Pyrroline-3-hydroxy-5-carboxylate + H+ + H2O ⇌ L-4-Hydroxyglutamate semialdehyde in the mitochondrion. L-1-Pyrroline-3-hydroxy-5-carboxylate spontaneous conversion to L-4-Hydroxyglutamate semialdehyde, mitochondrial, no gene assigned.
- trans-4-Hydroxy-L-proline + NADP+ → L-1-Pyrroline-3-hydroxy-5-carboxylate + 2 H+ + NADPH in the mitochondrion. L-hydroxyproline dehydrogenase (NADP), mitochondrial (EC 1.5.1.12, 1.5.1.2), encoded by PUT2.
- NAD+ + L-Proline → 1-Pyrroline-5-carboxylate + 2 H+ + NADH in the mitochondrion. proline oxidase (NAD), mitochondrial (EC 1.5.1.2, 1.5.99.8), encoded by PUT1.

Subsystem: Arginine and Proline Metabolism